Methionine and cysteine metabolism in Lactobacillus paracasei subsp paracasei Lpp74
Subsystem of AGORA2 Lactobacillus paracasei subsp paracasei Lpp74, a genome-scale metabolic model of Lactobacillus paracasei subsp paracasei Lpp74, version 2.01. It holds 17 reactions and 31 genes.
Reactions are grouped by the subsystem they have in other AGORA2 strains.

1. Methyltransferase (5MTHCYST), EC 2.1.1.-
   5 Methyltetrahydropteroyltri L glutamate + S-Adenosyl-L-homocysteine + H+ ⇌ S-Adenosyl-L-methionine + Tetrahydropteroyltri L glutamate  (cytoplasm)
   Genes: LPP74_RS13820

2. S-adenosyl-L-methionine:S-adenosyl-L-methionine 3-amino-3-carboxypropyltransferase (AMTH3A3CPT)
   3 S-Adenosyl-L-methionine ⇌ 3 5-Methylthioadenosine + 4 H+ + Nicotianamine  (cytoplasm)
   Genes: LPP74_RS06675

3. S-adenosylhomocysteine nucleosidase reversible (AHCYSNS_r), EC 3.2.2.9
   S-Adenosyl-L-homocysteine + H2O ⇌ Adenine + S-Ribosyl-L-homocysteine  (cytoplasm)
   Genes: LPP74_RS01240 and LPP74_RS01240

4. S-ribosylhomocysteine cleavage enzyme (RHCCE), EC 4.4.1.21
   S-Ribosyl-L-homocysteine → 4,5-dihydroxy-2,3-pentanedione + L-homocysteine  (cytoplasm)
   Genes: LPP74_RS07855 or WP_003563944.1

5. Cystathionine Beta-Synthase (CYSTS), EC 4.2.1.22
   L-homocysteine + L-serine → L-cystathionine + H2O  (cytoplasm)
   Genes: 1256199.3.1703_5.peg or 1256199.3.2845_8.peg

6. Cystathionine G-Lyase (CYSTGL), EC 4.4.1.1
   L-cystathionine + H2O → 2-Oxobutanoate + L-cysteine + Ammonium  (cytoplasm)
   Genes: WP_003587241.1 or WP_003590049.1 or LPP74_RS13725 or LPP74_RS01060

7. Cysteine Desulfhydrase (CYSDS), EC 4.4.1.1
   L-cysteine + H2O → Hydrogen sulfide + Ammonium + Pyruvate  (cytoplasm)
   Genes: LPP74_RS01060 or LPP74_RS13725 or WP_003590049.1 or WP_003587241.1 or LPP74_RS11135 or WP_003586752.1

8. cysteine synthase (CYSS), EC 2.5.1.47
   O-Acetyl-L-serine + Hydrogen sulfide → Acetate + L-cysteine + H+  (cytoplasm)
   Genes: 1256199.3.1703_5.peg or 1256199.3.2845_8.peg

9. cysteine synthase (Thiosulfate) (CYSS3r), EC 2.5.1.47
   O-Acetyl-L-serine + Reduced thioredoxin + thiosulfate(2-) ⇌ Acetate + L-cysteine + H+ + Sulfite + Oxidized thioredoxin  (cytoplasm)
   Genes: LPP74_RS06675

10. L-methionine-S-oxide reductase, reversible (METSOXR1r), EC 1.8.4.13, 1.8.4.14
   L-Methionine Sulfoxide + Reduced thioredoxin ⇌ H2O + L-methionine + Oxidized thioredoxin  (cytoplasm)
   Genes: LPP74_RS01385 or LPP74_RS07040

11. Methionine Adenosyltransferase (METAT), EC 2.5.1.6
   ATP + H2O + L-methionine → S-Adenosyl-L-methionine + phosphate + Diphosphate  (cytoplasm)
   Genes: LPP74_RS00785

12. cystathionine b-lyase (CYSTL), EC 4.4.1.8
   L-cystathionine + H2O → L-homocysteine + Ammonium + Pyruvate  (cytoplasm)
   Genes: 1256199.3.716.peg

13. 5 methyltetrahydropteroyltriglutamate homocysteine S methyltransferase (MTHPTGHM), EC 2.1.1.14
   5 Methyltetrahydropteroyltri L glutamate + L-homocysteine → L-methionine + Tetrahydropteroyltri L glutamate  (cytoplasm)
   Genes: 1256199.3.136_18.peg

14. homoserine O-succinyltransferase (HSST), EC 2.3.1.46
   L-homoserine + Succinyl-CoA → CoA + O-Succinyl-L-homoserine  (cytoplasm)
   Genes: 1256199.3.1702.peg

15. 3-Mercaptolactate:NAD+ Oxidoreductase (MCLOR), EC 1.1.1.27
   3-Mercaptolactate + NAD+ ⇌ H+ + 3-mercaptopyruvate + NADH  (cytoplasm)
   Genes: LPP74_RS05525 or LPP74_RS03930 or LPP74_RS13865 or WP_003662706.1 or WP_003563599.1 or LPP74_RS11035

16. Serine acetyltransferase (EC 2.3.1.30) (SERATi)
   Acetyl-CoA + L-serine → O-Acetyl-L-serine + CoA  (cytoplasm)
   Genes: 1256199.3.1675_4.peg or 1256199.3.1979_4.peg or 1256199.3.2687_3.peg or 1256199.3.2847_1.peg

17. L-Serine Ammonia-Lyase Ec:4.3.1.17 (r0060)
   L-serine → Ammonium + Pyruvate  (cytoplasm)
   Genes: LPP74_RS01400 and LPP74_RS01395

Genes: LPP74_RS13820, LPP74_RS01240, LPP74_RS06675, LPP74_RS01060, LPP74_RS13725, WP_003590049.1, WP_003587241.1, LPP74_RS11135, WP_003586752.1, 1256199.3.1703_5.peg, 1256199.3.2845_8.peg, 1256199.3.716.peg, 1256199.3.1702.peg, LPP74_RS05525, LPP74_RS03930, LPP74_RS13865, WP_003662706.1, WP_003563599.1, LPP74_RS11035, LPP74_RS00785, LPP74_RS01385, LPP74_RS07040, 1256199.3.136_18.peg, LPP74_RS07855, WP_003563944.1, 1256199.3.1675_4.peg, 1256199.3.1979_4.peg, 1256199.3.2687_3.peg, 1256199.3.2847_1.peg, LPP74_RS01400, LPP74_RS01395